AGORA2 Stenotrophomonas maltophilia PML168: Nucleotide salvage pathway
Organism: Stenotrophomonas maltophilia PML168
4 reactions and 6 genes.

1. Adenine Phosphoribosyltransferase (ADPT), EC 2.4.2.7, 2.4.2.8
   Adenine + 5-Phospho-alpha-D-ribose 1-diphosphate → AMP + Diphosphate  (cytosol)
   Genes: BN96_RS03730 or WP_026069768.1

2. Guanine Phosphoribosyltransferase (GUAPRT), EC 2.4.2.22, 2.4.2.7, 2.4.2.8
   Guanine + 5-Phospho-alpha-D-ribose 1-diphosphate → GMP + Diphosphate  (cytosol)
   Genes: WP_019183441.1 or BN96_RS05425

3. Hypoxanthine Phosphoribosyltransferase (Hypoxanthine) (HXPRT), EC 2.4.2.8
   Hypoxanthine + 5-Phospho-alpha-D-ribose 1-diphosphate → IMP + Diphosphate  (cytosol)
   Genes: BN96_RS05425 or WP_019183441.1

4. uracil phosphoribosyltransferase (UPPRT), EC 2.4.2.9
   5-Phospho-alpha-D-ribose 1-diphosphate + uracil → Diphosphate + UMP  (cytosol)
   Genes: unknown gene and (BN96_RS04335 or WP_019183235.1)